One subsystem of AGORA2 Escherichia coli DEC10C, a genome-scale metabolic model of Escherichia coli DEC10C, version 2.01: 15 reactions and 21 genes.

reaction | equation | compartment | EC | gene rule | PMID
galactose-6-phosphate isomerase | 6-Phospho-D-galactose <-> D-Tagatose 6-phosphate | cytosol | 5.3.1.26 | WP_000151734.1 or BD55_RS01295 | -
galactonate dehydratase | D-Galactonate -> 2-Dehydro-3-deoxy-D-galactonate + Water | cytosol | 4.2.1.6 | BD55_RS25945 or BD55_RS25945 | -
2-dehydro-3-deoxygalactonokinase | 2-Dehydro-3-deoxy-D-galactonate + ATP -> 2-Dehydro-3-deoxy-D-galactonate 6-phosphate + ADP + proton | cytosol | 2.7.1.58 | BD55_RS25935 | -
2-dehydro-3-deoxy-6-phosphogalactonate aldolase | 2-Dehydro-3-deoxy-D-galactonate 6-phosphate <-> Glyceraldehyde 3-phosphate + Pyruvate | cytosol | 4.1.2.21 | BD55_RS25940 or BD55_RS22445 | -
Tagatose-bisphosphate aldolase | D-Tagatose 1,6-biphosphate <-> Dihydroxyacetone phosphate + Glyceraldehyde 3-phosphate | cytosol | 4.1.2.40 | BD55_RS22875 | -
3-Ketolactose galactohydrolase | 3-Ketolactose + Water <-> 3-Keto-beta-D-galactose + beta D-glucose | cytosol | - | WP_000177914.1 or BD55_RS03330 | -
b-galactosidase | Water + Lactose -> D-Galactose + D-glucose | cytosol | 3.2.1.23 | (WP_000177914.1 or BD55_RS03330) or (WP_000177914.1 or BD55_RS03330) | -
D-Galactose:NAD+ 1-oxidoreductase | D-Galactose + proton + Nicotinamide adenine dinucleotide - reduced <-> galactitol + Nicotinamide adenine dinucleotide | cytosol | - | WP_001058807.1 | -
D-Galactose:NADP+ 1-Oxidoreductase | D-Galactose + proton + Nicotinamide adenine dinucleotide phosphate - reduced <-> galactitol + Nicotinamide adenine dinucleotide phosphate | cytosol | 1.1.1.21 | WP_001058807.1 | -
Galactokinase | ATP + D-Galactose -> ADP + D-galactopyranose 1-phosphate + proton | cytosol | 2.7.1.6 | WP_000053446.1 or BD55_RS05640 | -
Galactose-1-Phosphate Uridylyltransferase | D-galactopyranose 1-phosphate + proton + UTP <-> Diphosphate + UDP-D-galactose(2-) | cytosol | 2.7.7.10, 2.7.7.64 | BD55_RS05645 or WP_000191531.1 | -
UDPglucose 4-Epimerase | UDPglucose <-> UDP-D-galactose(2-) | cytosol | 5.1.3.2 | WP_001265438.1 or BD55_RS05650 or WP_001375655.1 | -
UDPglucose-Hexose-1-Phosphate Uridylyltransferase | D-galactopyranose 1-phosphate + UDPglucose <-> D-Glucose 1-phosphate + UDP-D-galactose(2-) | cytosol | 2.7.7.12 | - | -
UTP-Glucose-1-Phosphate Uridylyltransferase | D-Glucose 1-phosphate + proton + UTP <-> Diphosphate + UDPglucose | cytosol | 2.7.7.9 | WP_000718995.1 or BD55_RS10385 or BD55_RS15840 | -
1,4-Lactone hydroxyacylhydrolase | 1,4-Lactone + Water <-> 4-Hydroxyacid + proton | cytosol | - | WP_000635545.1 | -

Subsystem: Galactose metabolism